One subsystem of Male whole body metabolic reconstruction, Harvetta. (Digital-Metabolic-Twin-Centre/gpuGEM), a genome-scale metabolic model of Homo sapiens: 280 reactions and 100 genes (part 16 of 58).

(continued) and NSF and ATP5MC1 and ATP5PD and ATP5PF and ATP5MF and ATP5ME and ATP5PB) or (ATP5MG and NSF and ATP5MC1 and ATP5MF and ATP5PD and ATP5PF and ATP5ME and ATP5PB) or (ATP5MG and NSF and ATP5PD and ATP5PF and ATP5MC2 and ATP5PB and ATP5MF and ATP5ME) or (NSF and ATP5MF and ATP5PB and ATP5PD and ATP5PF and ATP5ME and ATP5MC3 and ATP5MG) or (ATP5MG and ATP5MC2 and NSF and ATP5PD and ATP5MF and ATP5PB and ATP5PF and ATP5ME) or (NSF and ATP5MF and ATP5PB and ATP5PD and ATP5ME and ATP5MC3 and ATP5MG and ATP5PF) or (ATP5MC2 and NSF and ATP5PB and ATP5PD and ATP5ME and ATP5MG and ATP5MF and ATP5PF) or (ATP5MC3 and NSF and ATP5MF and ATP5PB and ATP5PD and ATP5ME and ATP5MG and ATP5PF) or (NSF and ATP5PD and ATP5PF and ATP5ME and ATP5MC3 and ATP5PB and ATP5MG and ATP5MF) or (NSF and ATP5PB and ATP5PF and ATP5PD and ATP5ME and ATP5MC3 and ATP5MG and ATP5MF) or (ATP5MG and NSF and ATP5PD and ATP5MF and ATP5PB and ATP5PF and ATP5MC1 and ATP5ME) or (NSF and ATP5MF and ATP5PB and ATP5PD and ATP5MC1 and ATP5ME and ATP5MG and ATP5PF) or (NSF and ATP5MF and ATP5PB and ATP5PD and ATP5ME and ATP5MG and ATP5PF and ATP5MC3) or (ATP5MG and NSF and ATP5PD and ATP5PF and ATP5MC2 and ATP5MF and ATP5ME and ATP5PB) or (ATP5MG and NSF and ATP5MC1 and ATP5MF and ATP5PB and ATP5PD and ATP5PF and ATP5ME) or (ATP5MG and ATP5MC2 and NSF and ATP5PD and ATP5PF and ATP5MF and ATP5ME and ATP5PB) or (NSF and ATP5PB and ATP5PD and ATP5PF and ATP5ME and ATP5MG and ATP5MC2 and ATP5MF) or (ATP5MG and NSF and ATP5PD and ATP5MF and ATP5PF and ATP5MC2 and ATP5PB and ATP5ME) or (ATP5MC3 and NSF and ATP5PD and ATP5ME and ATP5PB and ATP5MG and ATP5MF and ATP5PF) or (ATP5MG and ATP5MC2 and NSF and ATP5PD and ATP5MF and ATP5PF and ATP5PB and ATP5ME) or (NSF and ATP5PB and ATP5PD and ATP5ME and ATP5MG and ATP5MF and ATP5MC3 and ATP5PF) or (ATP5MC2 and NSF and ATP5PB and ATP5PD and ATP5PF and ATP5ME and ATP5MG and ATP5MF) or (ATP5MG and NSF and ATP5PD and ATP5MF and ATP5PF and ATP5MC3 and ATP5ME and ATP5PB) or (NSF and ATP5PB and ATP5PD and ATP5ME and ATP5MG and ATP5PF and ATP5MC3 and ATP5MF) or (ATP5MG and NSF and ATP5PD and ATP5MF and ATP5PB and ATP5PF and ATP5ME and ATP5MC3) or (ATP5MG and NSF and ATP5PD and ATP5MF and ATP5PB and ATP5PF and ATP5ME and ATP5MC3) or (ATP5MC3 and NSF and ATP5PB and ATP5PD and ATP5ME and ATP5MG and ATP5PF and ATP5MF) or (ATP5MC3 and ATP5MG and NSF and ATP5PD and ATP5MF and ATP5PB and ATP5PF and ATP5ME) or (NSF and ATP5PB and ATP5PD and ATP5MC1 and ATP5ME and ATP5MG and ATP5MF and ATP5PF) or (ATP5MG and NSF and ATP5PD and ATP5MF and ATP5MC3 and ATP5PF and ATP5ME and ATP5PB) or (NSF and ATP5PD and ATP5PF and ATP5ME and ATP5MC3 and ATP5PB and ATP5MG and ATP5MF) or (ATP5MG and NSF and ATP5PD and ATP5MF and ATP5PB and ATP5MC3 and ATP5PF and ATP5ME) or (ATP5MG and NSF and ATP5PD and ATP5PF and ATP5MF and ATP5ME and ATP5MC3 and ATP5PB) or (NSF and ATP5PB and ATP5PD and ATP5ME and ATP5MC3 and ATP5MG and ATP5MF and ATP5PF) or (ATP5MG and ATP5MC2 and NSF and ATP5PD and ATP5PB and ATP5PF and ATP5MF and ATP5ME) or (NSF and ATP5PF and ATP5PB and ATP5PD and ATP5MC1 and ATP5ME and ATP5MG and ATP5MF) or (ATP5MC3 and NSF and ATP5PD and ATP5PF and ATP5ME and ATP5PB and ATP5MG and ATP5MF) or (ATP5MG and ATP5MC2 and NSF and ATP5PD and ATP5MF and ATP5PF and ATP5ME and ATP5PB) or (ATP5MG and NSF and ATP5PD and ATP5PB and ATP5MF and ATP5MC3 and ATP5PF and ATP5ME) or (ATP5MG and NSF and ATP5PD and ATP5MF and ATP5PB and ATP5PF and ATP5MC3 and ATP5ME) or (NSF and ATP5PB and ATP5PD and ATP5PF and ATP5ME and ATP5MG and ATP5MC2 and ATP5MF) or (ATP5MG and NSF and ATP5PD and ATP5PB and ATP5MF and ATP5MC2 and ATP5PF and ATP5ME) or (ATP5MC3 and ATP5MG and NSF and ATP5PD and ATP5MF and ATP5PF and ATP5ME and ATP5PB) or (NSF and ATP5MF and ATP5PD and ATP5ME and ATP5PB and ATP5MG and ATP5MC2 and ATP5PF) or (NSF and ATP5PB and ATP5PD and ATP5PF and ATP5MC1 and ATP5ME and ATP5MG and ATP5MF) or (ATP5MC2 and NSF and ATP5MF and ATP5PB and ATP5PD and ATP5ME and ATP5MG and ATP5PF) or (ATP5MC3 and ATP5MG and NSF and ATP5PD and ATP5PB and ATP5PF and ATP5MF and ATP5ME) or (ATP5MC3 and ATP5MG and NSF and ATP5PD and ATP5MF and ATP5PF and ATP5ME and ATP5PB) or (ATP5MG and NSF and ATP5PD and ATP5PB and ATP5MF and ATP5MC1 and ATP5PF and ATP5ME) or (ATP5MG and NSF and ATP5PD and ATP5MF and ATP5MC2 and ATP5PB and ATP5PF and ATP5ME) or (ATP5MG and NSF and ATP5MC1 and ATP5PD and ATP5PB and ATP5MF and ATP5PF and ATP5ME) or (ATP5MC3 and ATP5MG and NSF and ATP5PD and ATP5MF and ATP5PB and ATP5PF and ATP5ME) or (ATP5MG and NSF and ATP5MC1 and ATP5PD and ATP5MF and ATP5PB and ATP5PF and ATP5ME) or (ATP5MG and NSF and ATP5PD and ATP5MF and ATP5PB and ATP5PF and ATP5MC1 and ATP5ME) or (ATP5MG and NSF and ATP5PD and ATP5MF and ATP5PF and ATP5ME and ATP5MC3 and ATP5PB) or (ATP5MC2 and NSF and ATP5PB and ATP5PD and ATP5PF and ATP5ME and ATP5MG and ATP5MF) or (ATP5MG and NSF and ATP5MC1 and ATP5PD and ATP5PB and ATP5MF and ATP5PF and ATP5ME) or (NSF and ATP5MF and ATP5PB and ATP5PD and ATP5ME and ATP5MC3 and ATP5MG and ATP5PF) or (NSF and ATP5PB and ATP5PD and ATP5ME and ATP5MC3 and ATP5MG and ATP5PF and ATP5MF) or (ATP5MG and NSF and ATP5MC1 and ATP5PB and ATP5PD and ATP5PF and ATP5MF and ATP5ME) or (ATP5MC3 and ATP5MG and NSF and ATP5PD and ATP5PB and ATP5PF and ATP5MF and ATP5ME) or (ATP5MG and NSF and ATP5PD and ATP5MF and ATP5PF and ATP5MC1 and ATP5ME and ATP5PB) or (ATP5MG and NSF and ATP5MC1 and ATP5PB and ATP5MF and ATP5PD and ATP5PF and ATP5ME) or (ATP5MC3 and NSF and ATP5MF and ATP5PD and ATP5PF and ATP5ME and ATP5PB and ATP5MG) or (ATP5MG and NSF and ATP5PD and ATP5PB and ATP5PF and ATP5MF and ATP5MC3 and ATP5ME) or (ATP5MG and NSF and ATP5PD and ATP5MF and ATP5PF and ATP5MC1 and ATP5ME and ATP5PB) or (ATP5MG and NSF and ATP5PD and ATP5PB and ATP5MF and ATP5PF and ATP5ME and ATP5MC3) or (ATP5MG and NSF and ATP5PD and ATP5MF and ATP5MC2 and ATP5PF and ATP5ME and ATP5PB) or (NSF and ATP5PB and ATP5PD and ATP5ME and ATP5MG and ATP5MC2 and ATP5MF and ATP5PF) or (NSF and ATP5MF and ATP5PB and ATP5PD and ATP5PF and ATP5ME and ATP5MG and ATP5MC3) or (ATP5MG and NSF and ATP5PD and ATP5PB and ATP5MF and ATP5MC2 and ATP5PF and ATP5ME) or (ATP5MC2 and NSF and ATP5MF and ATP5PB and ATP5PD and ATP5PF and ATP5ME and ATP5MG) or (NSF and ATP5MF and ATP5PB and ATP5PD and ATP5MC1 and ATP5ME and ATP5MG and ATP5PF) or (NSF and ATP5MF and ATP5PF and ATP5PD and ATP5ME and ATP5PB and ATP5MG and ATP5MC2) or (ATP5MG and NSF and ATP5MC1 and ATP5PD and ATP5MF and ATP5PF and ATP5ME and ATP5PB) or (ATP5MG and NSF and ATP5MC1 and ATP5PD and ATP5PF and ATP5MF and ATP5ME and ATP5PB) or (ATP5MG and NSF and ATP5PD and ATP5PF and ATP5MF and ATP5MC1 and ATP5ME and ATP5PB) or (ATP5MG and NSF and ATP5PD and ATP5MF and ATP5MC1 and ATP5PF and ATP5ME and ATP5PB) or (ATP5MG and NSF and ATP5MC1 and ATP5PD and ATP5PF and ATP5MF and ATP5ME and ATP5PB) or (ATP5MC2 and NSF and ATP5PD and ATP5ME and ATP5PB and ATP5MG and ATP5PF and ATP5MF) or (ATP5MG and NSF and ATP5PD and ATP5MF and ATP5PB and ATP5MC1 and ATP5PF and ATP5ME) or (NSF and ATP5PD and ATP5ME and ATP5MC3 and ATP5PB and ATP5MG and ATP5MF and ATP5PF) or (ATP5MG and NSF and ATP5PD and ATP5MF and ATP5PB and ATP5PF and ATP5MC3 and ATP5ME) or (ATP5MG and ATP5MC2 and NSF and ATP5PD and ATP5PB and ATP5MF and ATP5PF and ATP5ME) or (ATP5MG and NSF and ATP5PD and ATP5PB and ATP5MF and ATP5PF and ATP5MC3 and ATP5ME) or (ATP5MG and NSF and ATP5PD and ATP5PF and ATP5MF and ATP5MC3 and ATP5ME and ATP5PB) or (ATP5MG and ATP5MC2 and NSF and ATP5PD and ATP5MF and ATP5PB and ATP5PF and ATP5ME) or (ATP5MC3 and NSF and ATP5MF and ATP5PB and ATP5PD and ATP5PF and ATP5ME and ATP5MG) or (ATP5MG and NSF and ATP5PD and ATP5PB and ATP5PF and ATP5MF and ATP5ME and ATP5MC3) or (ATP5MC3 and NSF and ATP5PB and ATP5PD and ATP5ME and ATP5MG and ATP5MF and ATP5PF) or (ATP5MC3 and ATP5MG and NSF and ATP5PD and ATP5MF and ATP5PB and ATP5PF and ATP5ME) or (ATP5MC2 and NSF and ATP5PD and ATP5ME and ATP5PB and ATP5MG and ATP5MF and ATP5PF) or (NSF and ATP5PB and ATP5PD and ATP5MC1 and ATP5ME and ATP5MG and ATP5PF and ATP5MF) or (NSF and ATP5MF and ATP5PD and ATP5ME and ATP5MC3 and ATP5PB and ATP5MG and ATP5PF) or (ATP5MG and NSF and ATP5PD and ATP5MC2 and ATP5MF and ATP5PF and ATP5ME and ATP5PB) or (NSF and ATP5PF and ATP5PB and ATP5PD and ATP5ME and ATP5MG and ATP5MC3 and ATP5MF) or (ATP5MG and NSF and ATP5PD and ATP5PB and ATP5PF and ATP5MC2 and ATP5MF and ATP5ME) or (ATP5MC3 and ATP5MG and NSF and ATP5PD and ATP5MF and ATP5PF and ATP5ME and ATP5PB) or (ATP5MG and NSF and ATP5MC1 and ATP5MF and ATP5PB and ATP5PD and ATP5PF and ATP5ME) or (ATP5MC3 and ATP5MG and NSF and ATP5PD and ATP5MF and ATP5PF and ATP5ME and ATP5PB) or (ATP5MC3 and NSF and ATP5MF and ATP5PD and ATP5ME and ATP5PB and ATP5MG and ATP5PF) or (ATP5MG and ATP5MC2 and NSF and ATP5PD and ATP5PB and ATP5MF and ATP5PF and ATP5ME) or (NSF and ATP5MF and ATP5PD and ATP5ME and ATP5MC3 and ATP5PB and ATP5MG and ATP5PF) or (NSF and ATP5MF and ATP5PD and ATP5MC1 and ATP5ME and ATP5PB and ATP5MG and ATP5PF) or (NSF and ATP5MF and ATP5PD and ATP5MC1 and ATP5ME and ATP5PB and ATP5MG and ATP5PF) or (NSF and ATP5PB and ATP5PD and ATP5ME and ATP5MG and ATP5MF and ATP5MC3 and ATP5PF) or (ATP5MG and NSF and ATP5PD and ATP5MF and ATP5PF and ATP5PB and ATP5ME and ATP5MC3) or (ATP5MG and NSF and ATP5PD and ATP5MF and ATP5PB and ATP5PF and ATP5ME and ATP5MC3) or (ATP5MG and NSF and ATP5PD and ATP5PB and ATP5MF and ATP5PF and ATP5ME and ATP5MC3) or (NSF and ATP5PB and ATP5PD and ATP5MC1 and ATP5ME and ATP5MG and ATP5MF and ATP5PF) or (ATP5MG and NSF and ATP5MC1 and ATP5PD and ATP5PB and ATP5PF and ATP5MF and ATP5ME) or (ATP5MC2 and NSF and ATP5MF and ATP5PD and ATP5ME and ATP5PB and ATP5MG and ATP5PF) or (NSF and ATP5PB and ATP5PD and ATP5ME and ATP5MC3 and ATP5MG and ATP5MF and ATP5PF) or (ATP5MG and NSF and ATP5PD and ATP5PF and ATP5MF and ATP5PB and ATP5MC1 and ATP5ME) or (NSF and ATP5PB and ATP5PD and ATP5PF and ATP5ME and ATP5MC3 and ATP5MG and ATP5MF) or (NSF and ATP5PD and ATP5ME and ATP5PB and ATP5MG and ATP5MC2 and ATP5MF and ATP5PF) or (NSF and ATP5MF and ATP5PB and ATP5PD and ATP5ME and ATP5MG and ATP5PF and ATP5MC3) or (ATP5MG and ATP5MC2 and NSF and ATP5PD and ATP5MF and ATP5PF and ATP5ME and ATP5PB) or (ATP5MG and NSF and ATP5PD and ATP5PF and ATP5MF and ATP5MC2 and ATP5ME and ATP5PB) or (NSF and ATP5PB and ATP5PD and ATP5MC1 and ATP5ME and ATP5MG and ATP5MF and ATP5PF) or (NSF and ATP5MF and ATP5PB and ATP5PD and ATP5PF and ATP5ME and ATP5MG and ATP5MC2) or (ATP5MG and NSF and ATP5PD and ATP5MF and ATP5PB and ATP5MC3 and ATP5PF and ATP5ME) or (ATP5MC3 and NSF and ATP5PD and ATP5PF and ATP5ME and ATP5PB and ATP5MG and ATP5MF) or (NSF and ATP5MF and ATP5PB and ATP5PD and ATP5PF and ATP5ME and ATP5MC3 and ATP5MG) or (NSF and ATP5MF and ATP5PD and ATP5ME and ATP5PB and ATP5MG and ATP5MC2 and ATP5PF) or (ATP5MG and NSF and ATP5MC1 and ATP5MF and ATP5PD and ATP5PF and ATP5ME and ATP5PB) or (ATP5MG and ATP5MC2 and NSF and ATP5PD and ATP5MF and ATP5PB and ATP5PF and ATP5ME) or (ATP5MG and NSF and ATP5PD and ATP5PB and ATP5MF and ATP5MC3 and ATP5PF and ATP5ME) or (ATP5MG and ATP5MC2 and NSF and ATP5PD and ATP5PB and ATP5PF and ATP5MF and ATP5ME) or (ATP5MC3 and NSF and ATP5PB and ATP5PD and ATP5ME and ATP5MG and ATP5MF and ATP5PF) or (ATP5MG and NSF and ATP5MC1 and ATP5PD and ATP5PB and ATP5MF and ATP5PF and ATP5ME) or (ATP5MG and NSF and ATP5MC1 and ATP5PD and ATP5MF and ATP5PB and ATP5PF and ATP5ME) or (ATP5MG and NSF and ATP5MC1 and ATP5PB and ATP5MF and ATP5PD and ATP5PF and ATP5ME) or (ATP5MG and NSF and ATP5PD and ATP5PB and ATP5MC2 and ATP5PF and ATP5MF and ATP5ME) or (NSF and ATP5PB and ATP5PF and ATP5PD and ATP5ME and ATP5MG and ATP5MC2 and ATP5MF) or (ATP5MC3 and ATP5MG and NSF and ATP5PD and ATP5MF and ATP5PF and ATP5ME and ATP5PB) or (ATP5MC3 and ATP5MG and NSF and ATP5PD and ATP5PB and ATP5MF and ATP5PF and ATP5ME) or (ATP5MG and NSF and ATP5PD and ATP5PF and ATP5PB and ATP5MF and ATP5ME and ATP5MC3) or (ATP5MC2 and NSF and ATP5PF and ATP5PB and ATP5PD and ATP5ME and ATP5MG and ATP5MF) or (NSF and ATP5MF and ATP5PD and ATP5MC1 and ATP5ME and ATP5PB and ATP5MG and ATP5PF) or (ATP5MG and NSF and ATP5MC1 and ATP5MF and ATP5PF and ATP5PB and ATP5PD and ATP5ME) or (NSF and ATP5PF and ATP5PB and ATP5PD and ATP5ME and ATP5MG and ATP5MC2 and ATP5MF) or (ATP5MG and NSF and ATP5MC1 and ATP5PD and ATP5MF and ATP5PF and ATP5ME and ATP5PB) or (ATP5MG and NSF and ATP5PD and ATP5PF and ATP5PB and ATP5MF and ATP5MC1 and ATP5ME) or (ATP5MG and NSF and ATP5MC1 and ATP5PD and ATP5MF and ATP5PB and ATP5PF and ATP5ME) or (ATP5MC3 and ATP5MG and NSF and ATP5PD and ATP5MF and ATP5PF and ATP5ME and ATP5PB) or (ATP5MC3 and ATP5MG and NSF and ATP5PD and ATP5PB and ATP5MF and ATP5PF and ATP5ME)or (ATP5MG and NSF and ATP5PD and ATP5PF and ATP5MF and ATP5MC3 and ATP5ME and ATP5PB) or (NSF and ATP5PB and ATP5PD and ATP5ME and ATP5MC3 and ATP5MG and ATP5MF and ATP5PF) or (ATP5MG and NSF and ATP5PD and ATP5MF and ATP5MC2 and ATP5PF and ATP5ME and ATP5PB) or (ATP5MG and NSF and ATP5MC1 and ATP5PD and ATP5MF and ATP5PB and ATP5PF and ATP5ME) or (ATP5MG and NSF and ATP5MC1 and ATP5PB and ATP5PD and ATP5MF and ATP5PF and ATP5ME) or (ATP5MG and NSF and ATP5PD and ATP5MF and ATP5PF and ATP5ME and ATP5MC3 and ATP5PB) or (ATP5MC3 and ATP5MG and NSF and ATP5PD and ATP5MF and ATP5PF and ATP5ME and ATP5PB) or (ATP5MC2 and NSF and ATP5MF and ATP5PB and ATP5PD and ATP5ME and ATP5MG and ATP5PF) or (NSF and ATP5PD and ATP5ME and ATP5PB and ATP5MG and ATP5MC2 and ATP5PF and ATP5MF) or (ATP5MG and NSF and ATP5PD and ATP5MF and ATP5PF and ATP5MC1 and ATP5ME and ATP5PB) or (ATP5MG and NSF and ATP5MC1 and ATP5PD and ATP5MF and ATP5PF and ATP5ME and ATP5PB) or (ATP5MG and NSF and ATP5PD and ATP5MF and ATP5PF and ATP5ME and ATP5MC3 and ATP5PB) or (ATP5MG and NSF and ATP5PD and ATP5MC2 and ATP5PB and ATP5MF and ATP5PF and ATP5ME) or (ATP5MC3 and NSF and ATP5PB and ATP5PF and ATP5PD and ATP5ME and ATP5MG and ATP5MF) or (ATP5MG and NSF and ATP5MC1 and ATP5PD and ATP5MF and ATP5PF and ATP5ME and ATP5PB) or (ATP5MC3 and NSF and ATP5PB and ATP5PD and ATP5PF and ATP5ME and ATP5MG and ATP5MF) or (ATP5MC2 and NSF and ATP5PD and ATP5ME and ATP5PB and ATP5MG and ATP5PF and ATP5MF) or (ATP5MG and NSF and ATP5PD and ATP5MF and ATP5PB and ATP5PF and ATP5ME and ATP5MC3) or (ATP5MG and NSF and ATP5PD and ATP5MF and ATP5MC2 and ATP5PF and ATP5ME and ATP5PB) or (ATP5MG and ATP5MC2 and NSF and ATP5PD and ATP5MF and ATP5PF and ATP5ME and ATP5PB) or (ATP5MG and NSF and ATP5PD and ATP5MF and ATP5PB and ATP5PF and ATP5MC1 and ATP5ME) or (NSF and ATP5PB and ATP5PD and ATP5PF and ATP5ME and ATP5MG and ATP5MF and ATP5MC3) or (ATP5MG and NSF and ATP5PD and ATP5PB and ATP5MF and ATP5PF and ATP5ME and ATP5MC3) or (ATP5MC2 and NSF and ATP5PF and ATP5PD and ATP5ME and ATP5PB and ATP5MG and ATP5MF) or (NSF and ATP5PB and ATP5PD and ATP5ME and ATP5MC3 and ATP5MG and ATP5PF and ATP5MF) or (ATP5MG and ATP5MC2 and NSF and ATP5PD and ATP5PB and ATP5MF and ATP5PF and ATP5ME) or (ATP5MG and ATP5MC2 and NSF and ATP5PD and ATP5MF and ATP5PB and ATP5PF and ATP5ME) or (ATP5MG and NSF and ATP5PD and ATP5PF and ATP5MF and ATP5MC1 and ATP5ME and ATP5PB) or (ATP5MG and NSF and ATP5MC1 and ATP5PD and ATP5MF and ATP5PF and ATP5ME and ATP5PB) or (ATP5MG and NSF and ATP5MC1 and ATP5MF and ATP5PB and ATP5PD and ATP5PF and ATP5ME) or (NSF and ATP5PB and ATP5PD and ATP5ME and ATP5MG and ATP5PF and ATP5MC3 and ATP5MF) or (ATP5MG and NSF and ATP5MC1 and ATP5PD and ATP5MF and ATP5PB and ATP5PF and ATP5ME) or (NSF and ATP5PD and ATP5ME and ATP5PB and ATP5MG and ATP5MC2 and ATP5PF and ATP5MF) or (ATP5MC3 and ATP5MG and NSF and ATP5PD and ATP5PF and ATP5PB and ATP5MF and ATP5ME) or (ATP5MG and NSF and ATP5MC1 and ATP5PB and ATP5MF and ATP5PD and ATP5PF and ATP5ME) or (NSF and ATP5PB and ATP5PD and ATP5PF and ATP5ME and ATP5MC3 and ATP5MG and ATP5MF) or (NSF and ATP5PF and ATP5PB and ATP5PD and ATP5MC1 and ATP5ME and ATP5MG and ATP5MF) or (ATP5MG and NSF and ATP5PD and ATP5MF and ATP5PB and ATP5PF and ATP5MC2 and ATP5ME) or (ATP5MG and NSF and ATP5PD and ATP5PF and ATP5MF and ATP5PB and ATP5MC3 and ATP5ME) or (ATP5MG and NSF and ATP5PD and ATP5MF and ATP5PB and ATP5PF and ATP5MC3 and ATP5ME) or (NSF and ATP5PD and ATP5PF and ATP5ME and ATP5PB and ATP5MG and ATP5MF and ATP5MC3) or (NSF and ATP5MF and ATP5PD and ATP5ME and ATP5PB and ATP5MG and ATP5MC2 and ATP5PF) or (NSF and ATP5MF and ATP5PF and ATP5PB and ATP5PD and ATP5ME and ATP5MG and ATP5MC3) or (NSF and ATP5PB and ATP5PD and ATP5ME and ATP5MG and ATP5MC2 and ATP5PF and ATP5MF) or (ATP5MC2 and NSF and ATP5MF and ATP5PB and ATP5PD and ATP5ME and ATP5MG and ATP5PF) or (ATP5MC3 and NSF and ATP5PB and ATP5PF and ATP5PD and ATP5ME and ATP5MG and ATP5MF) or (NSF and ATP5PB and ATP5PD and ATP5MC1 and ATP5ME and ATP5MG and ATP5MF and ATP5PF) or (ATP5MG and NSF and ATP5PD and ATP5PB and ATP5PF and ATP5MF and ATP5MC1 and ATP5ME) or (NSF and ATP5PB and ATP5PD and ATP5ME and ATP5MG and ATP5MC2 and ATP5MF and ATP5PF) or (NSF and ATP5MF and ATP5PB and ATP5PD and ATP5MC1 and ATP5ME and ATP5MG and ATP5PF) or (ATP5MG and NSF and ATP5PD and ATP5MF and ATP5PF and ATP5MC3 and ATP5ME and ATP5PB) or (NSF and ATP5PD and ATP5ME and ATP5PB and ATP5MG and ATP5MC2 and ATP5MF and ATP5PF) or (ATP5MG and NSF and ATP5PD and ATP5PB and ATP5PF and ATP5MF and ATP5MC1 and ATP5ME) or (ATP5MG and NSF and ATP5MC1 and ATP5MF and ATP5PB and ATP5PD and ATP5PF and ATP5ME) or (NSF and ATP5MF and ATP5PB and ATP5PD and ATP5ME and ATP5MG and ATP5PF and ATP5MC3) or (NSF and ATP5PB and ATP5PD and ATP5MC1 and ATP5ME and ATP5MG and ATP5MF and ATP5PF) or (ATP5MG and NSF and ATP5MC1 and ATP5MF and ATP5PF and ATP5PD and ATP5ME and ATP5PB) or (ATP5MG and NSF and ATP5PD and ATP5PB and ATP5MC2 and ATP5MF and ATP5PF and ATP5ME) or (NSF and ATP5PB and ATP5PD and ATP5PF and ATP5ME and ATP5MG and ATP5MF and ATP5MC3) or (ATP5MC2 and NSF and ATP5PF and ATP5PD and ATP5ME and ATP5PB and ATP5MG and ATP5MF) or (ATP5MG and NSF and ATP5MC1 and ATP5MF and ATP5PB and ATP5PD and ATP5PF and ATP5ME) or (NSF and ATP5PB and ATP5PD and ATP5ME and ATP5MC3 and ATP5MG and ATP5MF and ATP5PF) or (NSF and ATP5PB and ATP5PD and ATP5MC1 and ATP5ME and ATP5MG and ATP5PF and ATP5MF) or (ATP5MG and NSF and ATP5PD and ATP5MF and ATP5PF and ATP5ME and ATP5MC3 and ATP5PB) or (ATP5MG and NSF and ATP5PD and ATP5MC2 and ATP5MF and ATP5PF and ATP5ME and ATP5PB) or (ATP5MG and NSF and ATP5MC1 and ATP5PD and ATP5MF and ATP5PF and ATP5ME and ATP5PB) or (NSF and ATP5PB and ATP5PD and ATP5ME and ATP5MG and ATP5MC2 and ATP5MF and ATP5PF) or (NSF and ATP5MF and ATP5PF and ATP5PD and ATP5ME and ATP5MC3 and ATP5PB and ATP5MG) or (ATP5MC3 and NSF and ATP5PF and ATP5PB and ATP5PD and ATP5ME and ATP5MG and ATP5MF) or (NSF and ATP5PB and ATP5PD and ATP5ME and ATP5MG and ATP5PF and ATP5MC3 and ATP5MF) or (ATP5MC3 and NSF and ATP5PD and ATP5ME and ATP5PB and ATP5MG and ATP5PF and ATP5MF) or (ATP5MG and NSF and ATP5MC1 and ATP5PD and ATP5MF and ATP5PB and ATP5PF and ATP5ME) or (ATP5MG and ATP5MC2 and NSF and ATP5PD and ATP5PB and ATP5MF and ATP5PF and ATP5ME) or (ATP5MG and ATP5MC2 and NSF and ATP5PD and ATP5MF and ATP5PF and ATP5ME and ATP5PB) or (ATP5MC2 and NSF and ATP5PB and ATP5PD and ATP5ME and ATP5MG and ATP5PF and ATP5MF) or (NSF and ATP5MF and ATP5PF and ATP5PD and ATP5MC1 and ATP5ME and ATP5PB and ATP5MG) or (ATP5MG and NSF and ATP5PD and ATP5MF and ATP5PF and ATP5MC3 and ATP5ME and ATP5PB) or (ATP5MG and ATP5MC2 and NSF and ATP5PD and ATP5MF and ATP5PB and ATP5PF and ATP5ME) or (ATP5MG and ATP5MC2 and NSF and ATP5PD and ATP5PB and ATP5PF and ATP5MF and ATP5ME) or (ATP5MC3 and ATP5MG and NSF and ATP5PD and ATP5PB and ATP5MF and ATP5PF and ATP5ME) or (ATP5MC3 and NSF and ATP5MF and ATP5PB and ATP5PD and ATP5ME and ATP5MG and ATP5PF) or (NSF and ATP5PB and ATP5PD and ATP5ME and ATP5MC3 and ATP5MG and ATP5PF and ATP5MF) or (NSF and ATP5PF and ATP5PD and ATP5ME and ATP5PB and ATP5MG and ATP5MC3 and ATP5MF) or (ATP5MC2 and NSF and ATP5PD and ATP5PF and ATP5ME and ATP5PB and ATP5MG and ATP5MF) or (ATP5MG and NSF and ATP5PD and ATP5MF and ATP5PB and ATP5PF and ATP5MC3 and ATP5ME) or (NSF and ATP5MF and ATP5PB and ATP5PF and ATP5PD and ATP5ME and ATP5MG and ATP5MC3) or (NSF and ATP5PD and ATP5ME and ATP5PB and ATP5MG and ATP5PF and ATP5MC3 and ATP5MF) or (ATP5MG and NSF and ATP5PD and ATP5MF and ATP5PB and ATP5MC1 and ATP5PF and ATP5ME) or (ATP5MC2 and NSF and ATP5MF and ATP5PB and ATP5PD and ATP5ME and ATP5MG and ATP5PF) or (ATP5MG and NSF and ATP5PD and ATP5PB and ATP5MF and ATP5PF and ATP5ME and ATP5MC3) or (NSF and ATP5MF and ATP5PB and ATP5PD and ATP5ME and ATP5MG and ATP5MC2 and ATP5PF) or (NSF and ATP5PB and ATP5PD and ATP5ME and ATP5MG and ATP5MC3 and ATP5MF and ATP5PF) or (ATP5MG and NSF and ATP5PD and ATP5MF and ATP5MC2 and ATP5PB and ATP5PF and ATP5ME) or (ATP5MG and NSF and ATP5PD and ATP5PF and ATP5MF and ATP5MC1 and ATP5ME and ATP5PB) or (ATP5MG and NSF and ATP5MC1 and ATP5PD and ATP5PF and ATP5MF and ATP5PB and ATP5ME) or (NSF and ATP5MF and ATP5PD and ATP5PF and ATP5ME and ATP5MC3 and ATP5PB and ATP5MG) or (ATP5MG and NSF and ATP5MC1 and ATP5PD and ATP5MF and ATP5PB and ATP5PF and ATP5ME) or (ATP5MG and NSF and ATP5PD and ATP5MF and ATP5PB and ATP5PF and ATP5ME and ATP5MC3) or (NSF and ATP5PD and ATP5PF and ATP5ME and ATP5PB and ATP5MG and ATP5MC2 and ATP5MF) or (ATP5MC2 and NSF and ATP5MF and ATP5PD and ATP5ME and ATP5PB and ATP5MG and ATP5PF) or (ATP5MG and NSF and ATP5MC1 and ATP5MF and ATP5PB and ATP5PD and ATP5PF and ATP5ME) or (ATP5MC3 and NSF and ATP5PB and ATP5PD and ATP5ME and ATP5MG and ATP5PF and ATP5MF) or (ATP5MG and NSF and ATP5PD and ATP5PB and ATP5MF and ATP5PF and ATP5ME and ATP5MC3) or (ATP5MG and NSF and ATP5PD and ATP5MF and ATP5MC1 and ATP5PF and ATP5ME and ATP5PB) or (ATP5MG and ATP5MC2 and NSF and ATP5PD and ATP5MF and ATP5PB and ATP5PF and ATP5ME) or (ATP5MG and NSF and ATP5PD and ATP5MF and ATP5PF and ATP5ME and ATP5MC3 and ATP5PB) or (ATP5MC2 and NSF and ATP5PB and ATP5PD and ATP5ME and ATP5MG and ATP5MF and ATP5PF) or (ATP5MC3 and NSF and ATP5PB and ATP5PD and ATP5ME and ATP5MG and ATP5MF and ATP5PF) or (ATP5MC3 and NSF and ATP5MF and ATP5PD and ATP5ME and ATP5PB and ATP5MG and ATP5PF) or (ATP5MG and NSF and ATP5MC1 and ATP5PF and ATP5MF and ATP5PB and ATP5PD and ATP5ME) or (ATP5MG and NSF and ATP5MC1 and ATP5MF and ATP5PD and ATP5PF and ATP5ME and ATP5PB) or (NSF and ATP5MF and ATP5PF and ATP5PB and ATP5PD and ATP5ME and ATP5MC3 and ATP5MG) or (ATP5MG and NSF and ATP5MC1 and ATP5PD and ATP5PB and ATP5PF and ATP5MF and ATP5ME) or (NSF and ATP5PF and ATP5PB and ATP5PD and ATP5ME and ATP5MC3 and ATP5MG and ATP5MF) or (ATP5MG and NSF and ATP5PD and ATP5MC2 and ATP5PB and ATP5PF and ATP5MF and ATP5ME) or (ATP5MG and NSF and ATP5PD and ATP5MF and ATP5PB and ATP5PF and ATP5ME and ATP5MC3) or (ATP5MC3 and NSF and ATP5MF and ATP5PB and ATP5PD and ATP5PF and ATP5ME and ATP5MG) or (NSF and ATP5MF and ATP5PB and ATP5PF and ATP5PD and ATP5ME and ATP5MC3 and ATP5MG) or (ATP5MG and NSF and ATP5PD and ATP5MF and ATP5PB and ATP5PF and ATP5MC3 and ATP5ME) or (ATP5MC3 and ATP5MG and NSF and ATP5PD and ATP5PF and ATP5MF and ATP5ME and ATP5PB) or (ATP5MG and NSF and ATP5PD and ATP5PB and ATP5PF and ATP5MF and ATP5MC1 and ATP5ME) or (NSF and ATP5MF and ATP5PB and ATP5PD and ATP5ME and ATP5MG and ATP5PF and ATP5MC3) or (ATP5MG and NSF and ATP5MC1 and ATP5PD and ATP5PB and ATP5PF and ATP5MF and ATP5ME) or (NSF and ATP5PB and ATP5PD and ATP5PF and ATP5ME and ATP5MG and ATP5MC2 and ATP5MF) or (NSF and ATP5PD and ATP5PF and ATP5MC1 and ATP5ME and ATP5PB and ATP5MG and ATP5MF) or (NSF and ATP5PD and ATP5ME and ATP5PB and ATP5MG and ATP5MC2 and ATP5MF and ATP5PF) or (ATP5MC2 and NSF and ATP5PB and ATP5PD and ATP5ME and ATP5MG and ATP5MF and ATP5PF) or (ATP5MC3 and ATP5MG and NSF and ATP5PD and ATP5MF and ATP5PF and ATP5ME and ATP5PB) or (ATP5MG and NSF and ATP5MC1 and ATP5PB and ATP5PF and ATP5MF and ATP5PD and ATP5ME) or (ATP5MG and NSF and ATP5MC1 and ATP5PD and ATP5MF and ATP5PB and ATP5PF and ATP5ME) or (ATP5MG and NSF and ATP5PD and ATP5PB and ATP5PF and ATP5MF and ATP5MC3 and ATP5ME) or (NSF and ATP5PB and ATP5PD and ATP5ME and ATP5MG and ATP5MC2 and ATP5PF and ATP5MF) or (ATP5MG and NSF and ATP5PD and ATP5MF and ATP5MC2 and ATP5PF and ATP5ME and ATP5PB) or (NSF and ATP5MF and ATP5PB and ATP5PD and ATP5ME and ATP5MC3 and ATP5MG and ATP5PF) or (NSF and ATP5MF and ATP5PD and ATP5ME and ATP5MC3 and ATP5PB and ATP5MG and ATP5PF) or (NSF and ATP5MF and ATP5PF and ATP5PD and ATP5ME and ATP5PB and ATP5MG and ATP5MC3) or (ATP5MG and NSF and ATP5PD and ATP5PB and ATP5PF and ATP5MF and ATP5MC2 and ATP5ME) or (ATP5MC3 and NSF and ATP5PD and ATP5ME and ATP5PB and ATP5MG and ATP5MF and ATP5PF) or (ATP5MG and ATP5MC2 and NSF and ATP5PD and ATP5MF and ATP5PB and ATP5PF and ATP5ME) or (NSF and ATP5PB and ATP5PD and ATP5ME and ATP5MC3 and ATP5MG and ATP5MF and ATP5PF) or (ATP5MG and NSF and ATP5PD and ATP5MF and ATP5MC2 and ATP5PB and ATP5PF and ATP5ME) or (ATP5MC3 and ATP5MG and NSF and ATP5PD and ATP5PB and ATP5PF and ATP5MF and ATP5ME) or (ATP5MC3 and ATP5MG and NSF and ATP5PD and ATP5PF and ATP5MF and ATP5ME and ATP5PB) or (ATP5MG and NSF and ATP5PD and ATP5PB and ATP5MF and ATP5PF and ATP5MC1 and ATP5ME) or (NSF and ATP5PB and ATP5PD and ATP5PF and ATP5MC1 and ATP5ME and ATP5MG and ATP5MF) or (ATP5MC2 and NSF and ATP5PD and ATP5ME and ATP5PB and ATP5MG and ATP5MF and ATP5PF) or (ATP5MC2 and NSF and ATP5MF and ATP5PB and ATP5PD and ATP5ME and ATP5MG and ATP5PF) or (ATP5MG and NSF and ATP5PD and ATP5PB and ATP5MF and ATP5MC1 and ATP5PF and ATP5ME) or (ATP5MG and NSF and ATP5MC1 and ATP5MF and ATP5PB and ATP5PF and ATP5PD and ATP5ME) or (ATP5MC3 and ATP5MG and NSF and ATP5PD and ATP5PF and ATP5MF and ATP5PB and ATP5ME) or (NSF and ATP5PB and ATP5PD and ATP5ME and ATP5MG and ATP5MC2 and ATP5MF and ATP5PF)or (ATP5MC3 and ATP5MG and NSF and ATP5PD and ATP5PB and ATP5PF and ATP5MF and ATP5ME) or (ATP5MG and NSF and ATP5PD and ATP5MF and ATP5PF and ATP5ME and ATP5MC3 and ATP5PB) or (NSF and ATP5PB and ATP5PF and ATP5PD and ATP5MC1 and ATP5ME and ATP5MG and ATP5MF) or (ATP5MG and NSF and ATP5MC1 and ATP5PD and ATP5MF and ATP5PF and ATP5ME and ATP5PB) or (ATP5MG and NSF and ATP5PD and ATP5MF and ATP5PB and ATP5PF and ATP5MC1 and ATP5ME) or (NSF and ATP5MF and ATP5PB and ATP5PD and ATP5MC1 and ATP5ME and ATP5MG and ATP5PF) or (ATP5MG and ATP5MC2 and NSF and ATP5PD and ATP5PB and ATP5MF and ATP5PF and ATP5ME)) and (ATP5PO and ATP5MGL and DMAC2L)

72. "NADH Dehydrogenase, Mitochondrial", EC 1.6.99.3
   5 Hydrogen Ion [mitochondrion] + NADH [mitochondrion] + Ubiquinone-1 [mitochondrion] → NAD [mitochondrion] + QH2 [mitochondrion] + 4 Hydrogen Ion [compartment i]
   Genes: (NDUFB9 and NDUFS2 and NDUFS1 and NDUFA6 and NDUFA12 and NDUFB3 and NDUFB4 and NDUFS6 and NDUFC2 and NDUFA3 and NDUFA1 and NDUFS7 and NDUFS8 and NDUFB6 and NDUFC1 and NDUFA10 and NDUFS5 and NDUFB10 and MT-ND3 and TUSC3 and NDUFS3 and MT-ND6 and MT-ND4L and NDUFB1 and NDUFA7 and NDUFV1 and NDUFA5 and MT-ND4 and COXFA4 and NDUFA13 and NDUFB8 and NDUFA9 and NDUFA11 and NDUFB5 and NDUFS4 and NDUFB7 and MT-ND2 and NDUFA2 and NDUFA8 and NDUFB2 and MT-ND1 and NDUFV3 and NDUFAB1 and NDUFV2 and MT-ND5) or (NDUFB9 and NDUFS2 and NDUFS1 and NDUFA12 and NDUFA6 and NDUFB3 and NDUFB4 and NDUFS6 and NDUFA3 and NDUFC2 and NDUFA1 and NDUFS7 and NDUFS8 and TUSC3 and NDUFC1 and NDUFV3 and NDUFA10 and NDUFS5 and NDUFB10 and MT-ND3 and NDUFS3 and MT-ND6 and NDUFB6 and MT-ND4L and NDUFB1 and NDUFA7 and NDUFA5 and NDUFV1 and MT-ND4 and COXFA4 and NDUFA13 and NDUFB8 and NDUFA9 and NDUFA11 and NDUFB5 and NDUFS4 and MT-ND2 and NDUFB7 and NDUFA2 and NDUFA8 and NDUFB2 and NDUFAB1 and MT-ND1 and MT-ND5 and NDUFV2) or (NDUFB9 and NDUFS2 and NDUFS1 and NDUFA12 and NDUFA6 and NDUFB3 and NDUFB4 and NDUFS6 and NDUFC2 and NDUFA3 and NDUFS7 and NDUFA1 and NDUFS8 and TUSC3 and NDUFB6 and NDUFC1 and NDUFA10 and NDUFS5 and NDUFB10 and MT-ND3 and NDUFS3 and MT-ND6 and MT-ND4L and NDUFB1 and NDUFA7 and NDUFA5 and NDUFV1 and MT-ND4 and COXFA4 and NDUFA13 and NDUFB8 and NDUFA9 and NDUFB5 and NDUFA11 and NDUFS4 and MT-ND2 and NDUFB7 and NDUFA2 and NDUFA8 and NDUFB2 and NDUFV3 and NDUFAB1 and MT-ND1 and MT-ND5 and NDUFV2) or (NDUFB9 and NDUFS2 and NDUFS1 and NDUFA6 and NDUFA12 and NDUFB3 and NDUFB4 and NDUFS6 and NDUFC2 and NDUFA3 and NDUFS7 and NDUFA1 and NDUFS8 and NDUFC1 and NDUFA10 and NDUFS5 and MT-ND3 and NDUFB10 and NDUFS3 and TUSC3 and MT-ND6 and NDUFB6 and MT-ND4L and NDUFB1 and NDUFA7 and NDUFV1 and NDUFA5 and MT-ND4 and COXFA4 and NDUFA13 and NDUFB8 and NDUFA9 and NDUFB5 and NDUFA11 and NDUFS4 and NDUFB7 and MT-ND2 and NDUFA2 and NDUFA8 and NDUFB2 and NDUFAB1 and MT-ND1 and NDUFV3 and NDUFV2 and MT-ND5) or (NDUFB9 and NDUFS2 and NDUFS1 and NDUFA12 and NDUFA6 and NDUFB3 and NDUFB4 and NDUFS6 and NDUFA3 and NDUFC2 and NDUFA1 and NDUFS7 and NDUFS8 and NDUFC1 and NDUFV3 and NDUFA10 and NDUFS5 and NDUFB10 and MT-ND3 and NDUFS3 and TUSC3 and MT-ND6 and MT-ND4L and NDUFB6 and NDUFB1 and NDUFA7 and NDUFV1 and NDUFA5 and MT-ND4 and COXFA4 and NDUFA13 and NDUFB8 and NDUFA9 and NDUFA11 and NDUFB5 and NDUFS4 and NDUFB7 and MT-ND2 and NDUFA2 and NDUFA8 and NDUFB2 and NDUFAB1 and MT-ND1 and MT-ND5 and NDUFV2) or (NDUFB9 and NDUFS2 and NDUFS1 and NDUFA12 and NDUFA6 and NDUFB3 and NDUFB4 and NDUFS6 and NDUFA3 and NDUFC2 and NDUFS7 and NDUFA1 and NDUFS8 and NDUFB6 and NDUFC1 and NDUFV3 and NDUFA10 and NDUFS5 and MT-ND3 and NDUFB10 and NDUFS3 and TUSC3 and MT-ND6 and MT-ND4L and NDUFB1 and NDUFA7 and NDUFV1 and NDUFA5 and MT-ND4 and COXFA4 and NDUFA13 and NDUFB8 and NDUFA9 and NDUFA11 and NDUFB5 and NDUFS4 and NDUFB7 and MT-ND2 and NDUFA2 and NDUFA8 and NDUFB2 and MT-ND1 and NDUFAB1 and NDUFV2 and MT-ND5) or (NDUFB9 and NDUFS2 and NDUFS1 and NDUFA6 and NDUFA12 and NDUFB3 and NDUFB4 and NDUFS6 and NDUFC2 and NDUFA3 and NDUFA1 and NDUFS7 and NDUFS8 and TUSC3 and NDUFC1 and NDUFA10 and NDUFS5 and MT-ND3 and NDUFB10 and NDUFS3 and MT-ND6 and NDUFB6 and MT-ND4L and NDUFB1 and NDUFA7 and NDUFV1 and NDUFA5 and MT-ND4 and COXFA4 and NDUFA13 and NDUFB8 and NDUFA9 and NDUFB5 and NDUFA11 and NDUFS4 and NDUFB7 and MT-ND2 and NDUFA2 and NDUFA8 and NDUFB2 and MT-ND1 and NDUFV3 and NDUFAB1 and MT-ND5 and NDUFV2) or (NDUFB9 and NDUFS2 and NDUFS1 and NDUFA6 and NDUFA12 and NDUFB3 and NDUFB4 and NDUFS6 and NDUFC2 and NDUFA3 and NDUFS7 and NDUFA1 and NDUFS8 and TUSC3 and NDUFB6 and NDUFC1 and NDUFV3 and NDUFA10 and NDUFS5 and MT-ND3 and NDUFB10 and NDUFS3 and MT-ND6 and MT-ND4L and NDUFB1 and NDUFA7 and NDUFA5 and NDUFV1 and MT-ND4 and COXFA4 and NDUFA13 and NDUFB8 and NDUFA9 and NDUFB5 and NDUFA11 and NDUFS4 and NDUFB7 and MT-ND2 and NDUFA2 and NDUFA8 and NDUFB2 and NDUFAB1 and MT-ND1 and MT-ND5 and NDUFV2 and NDUFB11)

73. "Cytochrome C Oxidase, Mitochondrial Complex Iv"
   Oxygen [mitochondrion] + 8 Hydrogen Ion [mitochondrion] + 4 Ferrocytochrome C [mitochondrion] → 2 Water [mitochondrion] + 4 Ferricytochrome C [mitochondrion] + 4 Hydrogen Ion [compartment i]
   Genes: (UQCRC1 and UQCRH and MT-CYB and UQCR11 and UQCR10 and UQCRC2 and CYC1 and UQCRFS1 and UQCRQ and UQCRB and COX6A1 and COX7A2 and COX6B1 and COX7C and COX4I1 and COX7B and COX5B and COX6A2 and COX6C and COX7B2 and COX8A and COX5A and COX8C) or (UQCRC1 and UQCRH and UQCR10 and UQCR11 and MT-CYB and UQCRC2 and UQCRFS1 and CYC1 and UQCRQ and UQCRB and COX6A1 and COX7A2 and COX6B1 and COX7C and COX4I1 and COX7B and COX5B and COX6A2 and COX6C and COX7B2 and COX8A and COX5A and COX8C)

74. Sn-Glycerol-3-Phosphate: (Acceptor) 2-Oxidoreductase
   Ubiquinone-1 [mitochondrion] + Glycerol 3-phosphate [cytosol] → Dihydroxyacetone phosphate [cytosol] + QH2 [mitochondrion]
   Genes: GPD2

75. Glycerophosphate Shuttle for Trasnfer of Reducing Equivalents
   FAD + Glycerol 3-phosphate → FADH + Dihydroxyacetone phosphate  (mitochondrion)

76. Complex Ii Reaction for Respiratory Chain
   FADH + Ubiquinone-1 → FAD + QH2  (mitochondrion)
   Genes: (ETFDH and ETFB and ETFA) or (ETFB and ETFA)

77. Inorganic Diphosphatase, EC 3.6.1.1
   Water + Pyrophosphate → Hydrogen Ion + 2 Phosphate  (cytosol)

78. Inorganic Diphosphatase, EC 3.6.1.1
   Water + Pyrophosphate → Hydrogen Ion + 2 Phosphate  (mitochondrion)
   Genes: PPA2 or PPA2 or PPA2 or PPA2

79. "Ubiquinol-6 Cytochrome C Reductase, Complex Iii"
   2 Hydrogen Ion [mitochondrion] + 2 Ferricytochrome C [mitochondrion] + QH2 [mitochondrion] → Ubiquinone-1 [mitochondrion] + 2 Ferrocytochrome C [mitochondrion] + 4 Hydrogen Ion [compartment i]
   Genes: (UQCRC1 and UQCRH and MT-CYB and UQCR10 and UQCR11 and UQCRC2 and UQCRFS1 and CYC1 and UQCRQ and UQCRB) or (UQCRC1 and UQCRH and MT-CYB and UQCR10 and UQCR11 and UQCRC2 and CYC1 and UQCRFS1 and UQCRQ and UQCRB)

80. "Cytochrome C Oxidase, Mitochondrial Complex Iv"
   Oxygen [mitochondrion] + 7.92 Hydrogen Ion [mitochondrion] + 4 Ferrocytochrome C [mitochondrion] → 1.96 Water [mitochondrion] + 4 Ferricytochrome C [mitochondrion] + 0.02 Superoxide [mitochondrion] + 4 Hydrogen Ion [compartment i]
   Genes: COX8A and COX7A2 and COX5B and COX4I1 and COX8C and COX7A2L and COX7C and MT-CO1 and COX7B and COX6A2 and COX6C and MT-CO2 and COX5A and COX6B2 and MT-CO3 and COX7B2 and COX7A1 and COX6B1 and COX4I2 and COX6A1

Subsystem: Oxidative phosphorylation